One subsystem of Bifidobacterium longum NCC2705 (ModelSEED/ProjectNotebooks), a genome-scale metabolic model of Bifidobacterium longum NCC2705: 4 reactions and 4 genes.
The model file names no subsystems; reactions are grouped by the subsystem or pathway that their identifiers have in BiGG, VMH, KEGG or MetaCyc, so a group may be only a fragment of its pathway.

1. 2-succinyl-5-enolpyruvyl-6-hydroxy-3-cyclohexene-1-carboxylate, EC 2.2.1.9
   2-Oxoglutarate + H+ + Isochorismate → 2-Succinyl-5-enolpyruvyl-6-hydroxy-3-cyclohexene-1-carboxylate + CO2  (cytosol)
   Genes: peg_210

2. L-Tyrosine:2-oxoglutarate aminotransferase, EC 2.6.1.1, 2.6.1.5, 2.6.1.57
   2-Oxoglutarate + L-Tyrosine ⇌ p-hydroxyphenylpyruvate + L-Glutamate  (cytosol)
   Genes: peg_1228

3. rxn03394, EC 1.14.13.-
   O2 + 2-Octaprenylphenol + NADPH + H+ → 2-Octaprenyl-6-hydroxyphenol + H2O + NADP  (cytosol)
   Genes: peg_397

4. rxn04673, EC 2.5.1.-
   1-4-Dihydroxy-2-naphthoate + Phytyl diphosphate → CO2 + PPi + Demethylphylloquinone + H+  (cytosol)
   Genes: peg_1572

Subsystem: Ubiquinone and other terpenoid-quinone biosynthesis